workspaceWorkingMsiModel25Aug (franciscozorrilla/Chalmers-iGEM2018): Pentose and glucuronate interconversions
Organism: an organism or community that the file does not name
15 reactions and 12 genes.

reaction | equation | compartment | EC | gene rule | PMID
HMR_4592 | D-xylose + H+ + NADPH ⇌ NADP+ + xylitol | system | 1.1.1.21 | AKR1B1 or AKR1B10 | -
HMR_4591 | NAD+ + xylitol → H+ + L-xylulose + NADH | system | 1.1.1.15 | PECR or MECR | -
HMR_4590 | H+ + L-xylulose + NADPH → NADP+ + xylitol | system | 1.1.1.10 | DCXR | -
HMR_4593 | NAD+ + xylitol → D-xylulose + H+ + NADH | system | 1.1.1.9 | - | -
HMR_4595 | ADP + D-xylulose-5-phosphate ⇌ ATP + D-xylulose | system | 2.7.1.17 | XYLB | -
HMR_8342 | H+ + L-xylulose + NADH ⇌ L-arabitol + NAD+ | system | - | - | -
HMR_8353 | 3-dehydro-L-gulonate ⇌ CO2 + L-xylulose | system | - | - | -
HMR_4594 | D-xylose + NADP+ → D-xylonolactone + H+ + NADPH | system | 1.1.1.179 | DHDH | -
HMR_8341 | H+ + L-arabinose + NADPH → L-arabitol + NADP+ | system | 1.1.1.21, 1.1.1.2 | AKR7A2 or AKR1B1 or AKR1A1 | -
HMR_8352 | 3-dehydro-L-gulonate + H+ + NADH ⇌ L-gulonate + NAD+ | system | - | - | -
HMR_8344 | glucuronate + H+ + NADPH ⇌ L-gulonate + NADP+ | system | 1.1.1.2 | AKR1A1 | -
HMR_8726 | ATP + D-ribulose → ADP + ribulose-5-phosphate | system | - | RBKS | -
HMR_8727 | H2O + UDP-glucuronate → D-glucuronate 1-phosphate + UMP | system | 2.4.1.117 | ALG5 | -
HMR_8728 | D-glucuronate 1-phosphate + H2O → glucuronate + Pi | system | - | - | -
HMR_8729 | H2O + UDP-glucuronate → glucuronate + UDP | system | 4.1.1.35 | UXS1 | -